ethylene glycol biosynthesis (engineered) in an organism or community that the file does not name
Subsystem of SGB_006 (petemeng/metagenomics-best-practices), a genome-scale metabolic model of an organism or community that the file does not name. It holds 6 reactions and 5 genes.

1. Ethanol:NADP+ oxidoreductase, EC 1.1.1.2
   NADP + Ethanol <=> H+ + NADPH + Acetaldehyde  (cytosol)
   Genes: SGB_006__k141_11288_1 or SGB_006__k141_18186_4 or SGB_006__k141_21189_1 or SGB_006__k141_39141_3

2. Glycerol:NADP+ oxidoreductase, EC 1.1.1.2
   NADP + Glycerol <=> H+ + NADPH + D-Glyceraldehyde  (cytosol)
   Genes: SGB_006__k141_11288_1 or SGB_006__k141_18186_4 or SGB_006__k141_21189_1 or SGB_006__k141_39141_3

3. (R)-Mevalonate:NADP+ oxidoreductase, EC 1.1.1.2
   NADPH + Mevaldate => NADP + Mevalonic acid  (cytosol)
   Genes: SGB_006__k141_11288_1 or SGB_006__k141_18186_4 or SGB_006__k141_21189_1 or SGB_006__k141_39141_3

4. D-Xylonate hydro-lyase, EC 4.2.1.82
   D-Xylonate => H2O + 2-Dehydro-3-deoxy-D-xylonate  (cytosol)
   Genes: SGB_006__k141_46471_1

5. indole-3-ethanol:NADP+ oxidoreductase, EC 1.1.1.2
   NADP + Tryptophol <=> H+ + NADPH + Indoleacetaldehyde  (cytosol)
   Genes: SGB_006__k141_11288_1 or SGB_006__k141_18186_4 or SGB_006__k141_21189_1 or SGB_006__k141_39141_3

6. 6-Hydroxyhexanoate:NADP+ oxidoreductase, EC 1.1.1.2
   NADP + 6-Hydroxyhexanoate <=> H+ + NADPH + 6-Oxohexanoate  (cytosol)
   Genes: SGB_006__k141_11288_1 or SGB_006__k141_18186_4 or SGB_006__k141_21189_1 or SGB_006__k141_39141_3

Genes: SGB_006__k141_11288_1, SGB_006__k141_18186_4, SGB_006__k141_21189_1, SGB_006__k141_39141_3, SGB_006__k141_46471_1